bin21.fa_assembly.RAST.mdl (vicru93/Community-scale-metabolic-modelling-in-AD): Oxidative Phosphorylation
Organism: an organism or community that the file does not name
4 reactions and 10 genes.
The model file names no subsystems; reactions are grouped by the subsystem or pathway that their identifiers have in BiGG, VMH, KEGG or MetaCyc, so a group may be only a fragment of its pathway.

reaction | equation | compartment | EC | gene rule | PMID
succinate dehyrdogenase | FADH2 + Ubiquinone-8 => FAD + H+ + Ubiquinol-8 | cytosol | - | bin21.fa_assembly.RAST.CDS.891_mRNA and bin21.fa_assembly.RAST.CDS.370_mRNA and bin21.fa_assembly.RAST.CDS.892_mRNA and bin21.fa_assembly.RAST.CDS.370 and bin21.fa_assembly.RAST.CDS.892 and bin21.fa_assembly.RAST.CDS.891 | -
NADH dehydrogenase (menaquinone-8 & 0 protons) | NADH + H+ + Menaquinone 8 => NAD + Menaquinol 8 | cytosol | 1.6.5.3 | bin21.fa_assembly.RAST.CDS.1574 and bin21.fa_assembly.RAST.CDS.1574_mRNA | -
quinone reductase | NADH + H+ + 2-Demethylmenaquinone 8 => NAD + 2-Demethylmenaquinol 8 | cytosol | 1.6.5.3, 1.6.5.2 | bin21.fa_assembly.RAST.CDS.1574 and bin21.fa_assembly.RAST.CDS.1574_mRNA | -
hydrogenase (ubiquinone-8: 2 protons) (periplasm) | 2 H+ [cytosol] + H2 [cytosol] + Ubiquinone-8 [cytosol] => 2 H+ [extracellular space] + Ubiquinol-8 [cytosol] | several | 1.18.99.1 | bin21.fa_assembly.RAST.CDS.1185 and bin21.fa_assembly.RAST.CDS.1185_mRNA | -